KBase model GCF_000203835.1: Glycerolipid metabolism
Organism: Streptomyces coelicolor A3(2)
4 reactions and 14 genes.
The model file names no subsystems; reactions are grouped by the subsystem or pathway that their identifiers have in BiGG, VMH, KEGG or MetaCyc, so a group may be only a fragment of its pathway.

1. ATP:glycerol 3-phosphotransferase (rxn00615_c0), EC 2.7.1.30
   ATP + Glycerol ⇌ ADP + H+ + Glycerol-3-phosphate  (cytosol)
   Genes: SCO7004 and SCO1660 and SCO0509
   KEGG R00847

2. Glycerol:NAD+ oxidoreductase (rxn00763_c0), EC 1.1.1.-, 1.1.1.1, 1.1.1.21
   NAD + Glycerol ⇌ NADH + H+ + D-Glyceraldehyde  (cytosol)
   Genes: SCO4945 and SCO1705 and SCO4271 and SCO7362 and SCO0645 and SCO0199
   KEGG R01036

3. D-Glyceraldehyde:NAD+ oxidoreductase (rxn01286_c0), EC 1.2.1.3
   H2O + NAD + D-Glyceraldehyde → NADH + 2 H+ + Glycerate  (cytosol)
   Genes: SCO7114 and SCO4913 and SCO6793 and SCO1174
   KEGG R01752

4. ATP:glycerone phosphotransferase (rxn00744_c0), EC 2.7.1.29
   ATP + Glycerone ⇌ ADP + H+ + Glycerone-phosphate  (cytosol)
   Genes: SCO0580
   KEGG R01011